Drug metabolism - cytochrome P450 in Nitratidesulfovibrio vulgaris str. Hildenborough
Subsystem of Desulfovibrio_11 (cgj-tang/MAMBO_MCMC_run), a genome-scale metabolic model of Nitratidesulfovibrio vulgaris str. Hildenborough. It holds 3 reactions and 3 genes.
The model file names no subsystems; reactions are grouped by the subsystem or pathway that their identifiers have in BiGG, VMH, KEGG or MetaCyc, so a group may be only a fragment of its pathway.

- NAD + 4-Hydroxy-5-phenyltetrahydro-1,3-oxazin-2-one ⇌ NADH + H+ + 5-Phenyl-1,3-oxazinane-2,4-dione in the cytosol_0. 4-hydroxy-5-phenyltetrahydro-1,3-oxazin-2-one:NAD+ oxidoreductase (EC 1.1.1.1), encoded by (fig|882.5.peg.2169) or (fig|882.5.peg.2178) or (fig|882.5.peg.2606).
- NADH + H+ + Aldophosphamide ⇌ NAD + Alcophosphamide in the cytosol_0. alcophosphamide:NAD+ oxidoreductase (EC 1.1.1.1), encoded by (fig|882.5.peg.2178) or (fig|882.5.peg.2606) or (fig|882.5.peg.2169).
- NAD + 2-Phenyl-1,3-propanediol monocarbamate ⇌ NADH + H+ + 3-Carbamoyl-2-phenylpropionaldehyde in the cytosol_0. 2-phenyl-1,3-propanediol monocarbamate:NAD+ oxidoreductase (EC 1.1.1.1), encoded by (fig|882.5.peg.2169) or (fig|882.5.peg.2606) or (fig|882.5.peg.2178).

Genes: fig|882.5.peg.2169, fig|882.5.peg.2178, fig|882.5.peg.2606